One subsystem of KBase model GCF_000341345.1, a genome-scale metabolic model of Corynebacterium halotolerans YIM 70093 = DSM 44683: 13 reactions and 8 genes.
The model file names no subsystems; reactions are grouped by the subsystem or pathway that their identifiers have in BiGG, VMH, KEGG or MetaCyc, so a group may be only a fragment of its pathway.

reaction | equation | compartment | EC | gene rule | PMID
chorismate:L-glutamine aminotransferase | L-Glutamine + Chorismate <=> L-Glutamate + ADC | cytosol | 2.6.1.85 | A605_RS14140 | -
7,8-dihydropteroate:L-glutamate ligase (ADP-forming) | ATP + L-Glutamate + Dihydropteroate => ADP + Phosphate + H+ + Dihydrofolate | cytosol | 6.3.2.12, 6.3.2.17 | A605_RS11135 | -
Tetrahydrofolate:L-glutamate gamma-ligase (ADP-forming) | ATP + L-Glutamate + Tetrahydrofolate => ADP + Phosphate + H+ + THF-L-glutamate | cytosol | 6.3.2.17 | A605_RS11135 | -
4-amino-4-deoxychorismate pyruvate-lyase | ADC => Pyruvate + H+ + ABEE | cytosol | 4.1.3.38 | A605_RS12050 | -
2-amino-4-hydroxy-6-hydroxymethyl-7,8-dihydropteridine-diphosphate:4-aminobenzoate 2-amino-4-hydroxydihydropteridine-6-methenyltransferase | ABEE + 2-Amino-4-hydroxy-6-hydroxymethyl-7-8-dihydropteridinediphosphate => PPi + H+ + Dihydropteroate | cytosol | 2.5.1.15 | A605_RS12460 | -
2-amino-4-hydroxy-6-hydroxymethyl-7,8-dihydropteridine:4-aminobenzoate 2-amino-4-hydroxydihydropteridine-6-methenyltransferase | ABEE + 6-hydroxymethyl dihydropterin <=> H2O + Dihydropteroate | cytosol | 2.5.1.15 | A605_RS12460 | -
GTP 8,9-hydrolase | H2O + GTP => Formamidopyrimidine nucleoside triphosphate | cytosol | 3.5.4.16 | A605_RS12465 | -
formamidopyrimidine nucleoside triphosphate amidohydrolase | H2O + Formamidopyrimidine nucleoside triphosphate <=> Formate + H+ + 2,5-Diaminopyrimidine nucleoside triphosphate | cytosol | 3.5.4.16 | A605_RS12465 | -
2,5-Diaminopyrimidine nucleoside triphosphate mutase | 2,5-Diaminopyrimidine nucleoside triphosphate <=> 2,5-Diamino-6-(5'-triphosphoryl-3',4'-trihydroxy-2'-oxopentyl)- amino-4-oxopyrimidine | cytosol | 3.5.4.16 | A605_RS12465 | -
2-Amino-4-hydroxy-6-(erythro-1,2,3-trihydroxypropyl) dihydropteridine triphosphate hydrolase | 2,5-Diamino-6-(5'-triphosphoryl-3',4'-trihydroxy-2'-oxopentyl)- amino-4-oxopyrimidine => H2O + 7,8-Dihydroneopterin 3'-triphosphate | cytosol | 3.5.4.16 | A605_RS12465 | -
2-Amino-4-hydroxy-6-(erythro-1,2,3-trihydroxypropyl) dihydropteridine triphosphate phosphohydrolase (alkaline optimum) | 3 H2O + 7,8-Dihydroneopterin 3'-triphosphate => 3 Phosphate + 3 H+ + Dihydroneopterin | cytosol | 3.1.3.1 | A605_RS09440 | -
2-amino-4-hydroxy-6-(D-erythro-1,2,3-trihydroxypropyl)-7,8-dihydropteridine glycolaldehyde-lyase | Dihydroneopterin <=> Glycolaldehyde + 6-hydroxymethyl dihydropterin | cytosol | 4.1.2.25 | A605_RS12455 | -
ATP:2-amino-4-hydroxy-6-hydroxymethyl-7,8-dihydropteridine 6'-pyrophosphotransferase | ATP + 6-hydroxymethyl dihydropterin <=> AMP + H+ + 2-Amino-4-hydroxy-6-hydroxymethyl-7-8-dihydropteridinediphosphate | cytosol | 2.7.6.3 | A605_RS12450 | -

Subsystem: Folate biosynthesis